# Carbon metabolism - Limosilactobacillus reuteri subsp. reuteri JCM 1112
KEGG pathway lrf01200
Organism: Limosilactobacillus reuteri subsp. reuteri JCM 1112 (Prokaryotes > Bacteria > Bacilli > Limosilactobacillus)
Projected from a reference pathway through KEGG orthologs, so not all of it need apply to this organism.
Class: Pathway map

[Glycolysis, core module involving three-carbon compounds (module M00002, complete in this genome)]
Step 1: Glycerone phosphate <=> D-Glyceraldehyde 3-phosphate. D-Glyceraldehyde 3-phosphate <=> Glycerone phosphate (R01015, EC 5.3.1.1). Catalysed by triosephosphate isomerase (TIM): LAR_0162, LAR_0228, LAR_0383.
Step 2: D-Glyceraldehyde 3-phosphate <=> 3-Phospho-D-glyceroyl phosphate. D-Glyceraldehyde 3-phosphate + Orthophosphate + NAD+ <=> 3-Phospho-D-glyceroyl phosphate + NADH + H+ (R01061, EC 1.2.1.12). Catalysed by glyceraldehyde 3-phosphate dehydrogenase (phosphorylating): LAR_0381.
Step 3: 3-Phospho-D-glyceroyl phosphate <=> 3-Phospho-D-glycerate. ATP + 3-Phospho-D-glycerate <=> ADP + 3-Phospho-D-glyceroyl phosphate (R01512, EC 2.7.2.3). Catalysed by phosphoglycerate kinase: LAR_0382.
Step 4: 3-Phospho-D-glycerate <=> 2-Phospho-D-glycerate. 2-Phospho-D-glycerate <=> 3-Phospho-D-glycerate (R01518, EC 5.4.2.11). Catalysed by 2,3-bisphosphoglycerate-dependent phosphoglycerate mutase: LAR_0140, LAR_0279.
Step 5: 2-Phospho-D-glycerate <=> Phosphoenolpyruvate. 2-Phospho-D-glycerate <=> Phosphoenolpyruvate + H2O (R00658, EC 4.2.1.11). Catalysed by enolase 1/2/3: LAR_0384.
Step 6: Phosphoenolpyruvate => Pyruvate. ATP + Pyruvate <=> ADP + Phosphoenolpyruvate (R00200, EC 2.7.1.40). Catalysed by pyruvate kinase: LAR_0722.

[Pentose phosphate pathway, oxidative phase, glucose-6P => ribulose-5P (module M00006, complete in this genome)]
Step 1: beta-D-Glucose 6-phosphate => D-Glucono-1,5-lactone 6-phosphate. beta-D-Glucose 6-phosphate + NADP+ <=> D-Glucono-1,5-lactone 6-phosphate + NADPH + H+ (R02736, EC 1.1.1.363, 1.1.1.49). Catalysed by glucose-6-phosphate 1-dehydrogenase: LAR_1653. Alternatively: beta-D-Glucose 6-phosphate + NAD+ <=> D-Glucono-1,5-lactone 6-phosphate + NADH + H+ (R10907, EC 1.1.1.363). Catalysed by glucose-6-phosphate 1-dehydrogenase: LAR_1653.
Step 2: D-Glucono-1,5-lactone 6-phosphate => 6-Phospho-D-gluconate. D-Glucono-1,5-lactone 6-phosphate + H2O <=> 6-Phospho-D-gluconate (R02035, EC 3.1.1.31). Catalysed by 6-phosphogluconolactonase: LAR_0562.
Step 3: 6-Phospho-D-gluconate => D-Ribulose 5-phosphate. 6-Phospho-D-gluconate + NADP+ <=> D-Ribulose 5-phosphate + CO2 + NADPH + H+ (R01528, EC 1.1.1.44). Catalysed by 6-phosphogluconate dehydrogenase: LAR_1654. Alternatively: 6-Phospho-D-gluconate + NAD+ <=> D-Ribulose 5-phosphate + CO2 + NADH + H+ (R10221, EC 1.1.1.343). Catalysed by 6-phosphogluconate dehydrogenase: LAR_1654.

[Cysteine biosynthesis, serine => cysteine (module M00021, complete in this genome)]
Step 1: L-Serine => O-Acetyl-L-serine. L-Serine + Acetyl-CoA <=> O-Acetyl-L-serine + CoA (R00586, EC 2.3.1.30). Catalysed by serine O-acetyltransferase: LAR_1676.
Step 2: O-Acetyl-L-serine + Hydrogen sulfide => L-Cysteine. O-Acetyl-L-serine + Hydrogen sulfide <=> L-Cysteine + Acetate (R00897, EC 2.5.1.47). Catalysed by cysteine synthase: LAR_1459, LAR_1677.

[Phosphate acetyltransferase-acetate kinase pathway, acetyl-CoA => acetate (module M00579, complete in this genome)]
Step 1: Acetyl-CoA <=> Acetyl phosphate. Acetyl-CoA + Orthophosphate <=> CoA + Acetyl phosphate (R00230, EC 2.3.1.8). Catalysed by phosphate acetyltransferase: LAR_0393.
Step 2: Acetyl phosphate <=> Acetate. ATP + Acetate <=> ADP + Acetyl phosphate (R00315, EC 2.7.2.1). Catalysed by acetate kinase: LAR_0543, LAR_1621.

[Glycolysis (Embden-Meyerhof pathway), glucose => pyruvate (module M00001, partly present)]
Step 1: alpha-D-Glucose => alpha-D-Glucose 6-phosphate. ATP + alpha-D-Glucose <=> ADP + alpha-D-Glucose 6-phosphate (R01786, EC 2.7.1.2). Catalysed by glucokinase: LAR_1139.
Step 2: alpha-D-Glucose 6-phosphate <=> D-Fructose 6-phosphate (R13199, EC 5.3.1.9). Catalysed by glucose-6-phosphate isomerase: LAR_0415.
Step 3: D-Fructose 6-phosphate => D-Fructose 1,6-bisphosphate. Reaction R00756 or R05805. No gene is listed for this step.
Step 4: D-Fructose 1,6-bisphosphate <=> Glycerone phosphate + D-Glyceraldehyde 3-phosphate (R01068, EC 4.1.2.13). Catalysed by fructose-bisphosphate aldolase, class II: LAR_0229.
Step 5: Glycerone phosphate <=> D-Glyceraldehyde 3-phosphate. Reaction R01015 (LAR_0162, LAR_0228, LAR_0383), as in step 1 of module M00002.
Step 6: D-Glyceraldehyde 3-phosphate <=> 3-Phospho-D-glyceroyl phosphate. Reaction R01061 (LAR_0381), as in step 2 of module M00002.
Step 7: 3-Phospho-D-glyceroyl phosphate <=> 3-Phospho-D-glycerate. Reaction R01512 (LAR_0382), as in step 3 of module M00002.
Step 8: 3-Phospho-D-glycerate <=> 2-Phospho-D-glycerate. Reaction R01518 (LAR_0140, LAR_0279), as in step 4 of module M00002.
Step 9: 2-Phospho-D-glycerate <=> Phosphoenolpyruvate. Reaction R00658 (LAR_0384), as in step 5 of module M00002.
Step 10: Phosphoenolpyruvate => Pyruvate. Reaction R00200 (LAR_0722), as in step 6 of module M00002.

[Pentose phosphate pathway (Pentose phosphate cycle) (module M00004, partly present)]
Step 1: beta-D-Glucose 6-phosphate => D-Glucono-1,5-lactone 6-phosphate. Reaction R02736 (LAR_1653), as in step 1 of module M00006. Alternatively: Reaction R10907 (LAR_1653), as in step 1 of module M00006.
Step 2: D-Glucono-1,5-lactone 6-phosphate => 6-Phospho-D-gluconate. Reaction R02035 (LAR_0562), as in step 2 of module M00006.
Step 3: 6-Phospho-D-gluconate => D-Ribulose 5-phosphate. Reaction R01528 (LAR_1654), as in step 3 of module M00006. Alternatively: Reaction R10221 (LAR_1654), as in step 3 of module M00006.
Step 4: D-Ribulose 5-phosphate <=> D-Xylulose 5-phosphate (R01529, EC 5.1.3.1). Catalysed by ribulose-phosphate 3-epimerase: LAR_1100.
Step 5: From the product of step 3: D-Ribulose 5-phosphate <=> D-Ribose 5-phosphate. D-Ribose 5-phosphate <=> D-Ribulose 5-phosphate (R01056, EC 5.3.1.6). Catalysed by ribose 5-phosphate isomerase A: LAR_0286.
Step 6: D-Ribose 5-phosphate + D-Xylulose 5-phosphate <=> Sedoheptulose 7-phosphate + D-Glyceraldehyde 3-phosphate. Reaction R01641. No gene is listed for this step.
Step 7: Sedoheptulose 7-phosphate + D-Glyceraldehyde 3-phosphate <=> D-Erythrose 4-phosphate + D-Fructose 6-phosphate. Reaction R08575. No gene is listed for this step.
Step 8: D-Erythrose 4-phosphate + D-Xylulose 5-phosphate <=> D-Fructose 6-phosphate + D-Glyceraldehyde 3-phosphate. Reaction R01067. No gene is listed for this step.
Step 9: D-Fructose 6-phosphate <=> alpha-D-Glucose 6-phosphate. Reaction R13199 (LAR_0415), as in step 2 of module M00001.
Step 10: alpha-D-Glucose 6-phosphate <=> beta-D-Glucose 6-phosphate (R02739, EC 5.3.1.9). Catalysed by glucose-6-phosphate isomerase: LAR_0415.

[Further reactions]
Acetyl-CoA => Malonyl-CoA. ATP + Acetyl-CoA + HCO3- <=> ADP + Orthophosphate + Malonyl-CoA (R00742, EC 6.4.1.2). Catalysed by acetyl-CoA carboxylase, biotin carboxylase subunit: LAR_0920; acetyl-CoA carboxylase carboxyl transferase subunit alpha: LAR_0918; acetyl-CoA carboxylase carboxyl transferase subunit beta: LAR_0919; acetyl-CoA carboxylase biotin carboxyl carrier protein: LAR_0922.
Fumarate <=> (S)-Malate. (S)-Malate <=> Fumarate + H2O (R01082, EC 4.2.1.2). Catalysed by fumarate hydratase, class II: LAR_1440.
Acetoacetyl-CoA <=> Acetyl-CoA. 2 Acetyl-CoA <=> CoA + Acetoacetyl-CoA (R00238, EC 2.3.1.9). Catalysed by acetyl-CoA C-acetyltransferase: LAR_0050.
D-Erythrose 4-phosphate + Glycerone phosphate => Sedoheptulose 1,7-bisphosphate. Sedoheptulose 1,7-bisphosphate <=> Glycerone phosphate + D-Erythrose 4-phosphate (R01829, EC 4.1.2.13). Catalysed by fructose-bisphosphate aldolase, class II: LAR_0229.
Glycine => L-Serine. 5,10-Methylenetetrahydrofolate + Glycine + H2O <=> Tetrahydrofolate + L-Serine (R00945, EC 2.1.2.1). Catalysed by glycine hydroxymethyltransferase: LAR_0445.
Glycine => Ammonia. Glycine + Tetrahydrofolate + NAD+ <=> 5,10-Methylenetetrahydrofolate + Ammonia + CO2 + NADH + H+ (R01221, EC 1.4.1.27). Catalysed by dihydrolipoyl dehydrogenase: LAR_0611.
Formate + Tetrahydrofolate => 10-Formyltetrahydrofolate. Tetrahydrofolate + Formate + ATP <=> ADP + Orthophosphate + 10-Formyltetrahydrofolate (R00943, EC 6.3.4.3). Catalysed by formate--tetrahydrofolate ligase: LAR_0125.
10-Formyltetrahydrofolate => 5,10-Methenyltetrahydrofolate. 5,10-Methenyltetrahydrofolate + H2O <=> 10-Formyltetrahydrofolate + H+ (R01655, EC 3.5.4.9). Catalysed by methylenetetrahydrofolate dehydrogenase (NADP+) / methenyltetrahydrofolate cyclohydrolase: LAR_1116.
5,10-Methenyltetrahydrofolate => 5,10-Methylenetetrahydrofolate. 5,10-Methylenetetrahydrofolate + NADP+ <=> 5,10-Methenyltetrahydrofolate + NADPH (R01220, EC 1.5.1.5). Catalysed by methylenetetrahydrofolate dehydrogenase (NADP+) / methenyltetrahydrofolate cyclohydrolase: LAR_1116.
Dihydrolipoylprotein => Lipoylprotein. Dihydrolipoylprotein + NAD+ <=> Lipoylprotein + NADH + H+ (R03815, EC 1.8.1.4). Catalysed by dihydrolipoyl dehydrogenase: LAR_0611.
D-Ribose 5-phosphate <=> 5-Phospho-alpha-D-ribose 1-diphosphate. ATP + D-Ribose 5-phosphate <=> AMP + 5-Phospho-alpha-D-ribose 1-diphosphate (R01049, EC 2.7.6.1). Catalysed by ribose-phosphate pyrophosphokinase: LAR_0212, LAR_0589.
Pyruvate => Acetyl-CoA. Pyruvate + CoA + NAD+ <=> Acetyl-CoA + CO2 + NADH + H+ (R00209, EC 1.2.1.104). Catalysed by pyruvate dehydrogenase E1 component subunit alpha: LAR_0608; pyruvate dehydrogenase E1 component subunit beta: LAR_0609; dihydrolipoyl dehydrogenase: LAR_0611; pyruvate dehydrogenase E2 component (dihydrolipoyllysine-residue acetyltransferase): LAR_0610.
(S)-3-Hydroxybutanoyl-CoA <=> Acetoacetyl-CoA. (S)-3-Hydroxybutanoyl-CoA + NADP+ <=> Acetoacetyl-CoA + NADPH + H+ (R01976, EC 1.1.1.157). Catalysed by 3-hydroxybutyryl-CoA dehydrogenase: LAR_0097.
2-Oxoglutarate => Succinyl-CoA. 2-Oxoglutarate + CoA + NAD+ <=> Succinyl-CoA + CO2 + NADH + H+ (R08549, EC 1.2.1.105). Catalysed by dihydrolipoyl dehydrogenase: LAR_0611.
alpha-D-Glucose 6-phosphate <=> beta-D-Fructose 6-phosphate (R02740, EC 5.3.1.9). Catalysed by glucose-6-phosphate isomerase: LAR_0415.
L-Serine => Ammonia + Pyruvate. L-Serine <=> Pyruvate + Ammonia (R00220, EC 4.3.1.17). Catalysed by L-serine dehydratase: LAR_1020, LAR_1021.
Ammonia => Carbamoyl phosphate. ATP + Ammonia + HCO3- <=> ADP + Carbamoyl phosphate + H2O (R00150, EC 2.7.2.2). Catalysed by carbamate kinase: LAR_0420.
D-Gluconic acid => 6-Phospho-D-gluconate. ATP + D-Gluconic acid <=> ADP + 6-Phospho-D-gluconate (R01737, EC 2.7.1.12). Catalysed by gluconokinase: LAR_0763, LAR_0810.

[Modules complete in this genome]
Cysteine biosynthesis, serine => cysteine (M00021)
Glycolysis, core module involving three-carbon compounds (M00002)
PRPP biosynthesis, ribose-5P => PRPP (M00005)
Pentose phosphate pathway, oxidative phase, glucose-6P => ribulose-5P (M00006)
Phosphate acetyltransferase-acetate kinase pathway, acetyl-CoA => acetate (M00579)
Pyruvate oxidation, pyruvate => acetyl-CoA (M00307)
